Nucleotide Salvage Pathway in an organism or community that the file does not name
Subsystem of E. coli iJR904 (bioasp/meneco-pp), a genome-scale metabolic model of an organism or community that the file does not name. It holds 66 reactions.
The model file names no subsystems; reactions are grouped by the subsystem or pathway that their identifiers have in BiGG, VMH, KEGG or MetaCyc, so a group may be only a fragment of its pathway.

- Adenosine + H2O + H+ → Inosine + Ammonium in the cytosol. Adenosine deaminase (EC 3.5.4.4), no gene assigned.
- ATP C10H12N5O13P3 + Inosine → IMP C10H11N4O8P + ADP C10H12N5O10P2 + H+ in the cytosol. Insosine kinase (EC 2.7.1.73), no gene assigned.
- H2O + IMP C10H11N4O8P → Inosine + Phosphate in the cytosol. 5'-nucleotidase (IMP) (EC 3.1.3.5, 3.1.3.99), no gene assigned.
- AMP C10H12N5O7P + ATP C10H12N5O13P3 ⇌ 2 ADP C10H12N5O10P2 in the cytosol. Adenylate kinase (EC 2.7.4.3), no gene assigned.
- AMP C10H12N5O7P + GTP C10H12N5O14P3 ⇌ ADP C10H12N5O10P2 + GDP C10H12N5O11P2 in the cytosol. Adentylate kinase (GTP) (EC 2.7.4.10, 2.7.4.4), no gene assigned.
- AMP C10H12N5O7P + ITP C10H11N4O14P3 ⇌ ADP C10H12N5O10P2 + IDP C10H11N4O11P2 in the cytosol. Adentylate kinase (ITP), no gene assigned.
- ATP C10H12N5O13P3 → CAMP C10H11N5O6P + Diphosphate in the cytosol. Adenylate cyclase (EC 4.6.1.1), no gene assigned.
- Adenosine + ATP C10H12N5O13P3 → ADP C10H12N5O10P2 + H+ + AMP C10H12N5O7P in the cytosol. Adenosine kinase (EC 2.7.1.20, 2.7.1.74), no gene assigned.
- AMP C10H12N5O7P + H2O → Alpha-D-Ribose 5-phosphate + Adenine in the cytosol. AMP nucleosidase (EC 3.2.2.4), no gene assigned.
- Adenine + H2O + H+ → Hypoxanthine + Ammonium in the cytosol. Adenine deaminase (EC 3.5.4.2), no gene assigned.
- Hypoxanthine + 5-Phospho-alpha-D-ribose 1-diphosphate → IMP C10H11N4O8P + Diphosphate in the cytosol. Hypoxanthine phosphoribosyltransferase (Hypoxanthine) (EC 2.4.2.8), no gene assigned.
- Deoxyinosine + Phosphate ⇌ Hypoxanthine + 2-Deoxy-D-ribose 1-phosphate in the cytosol. Purine-nucleoside phosphorylase (Deoxyinosine) (EC 2.4.2.1, 2.4.2.4), no gene assigned.
- dad-2 + Phosphate ⇌ Adenine + 2-Deoxy-D-ribose 1-phosphate in the cytosol. Purine-nucleoside phosphorylase (Deoxyadenosine) (EC 2.4.2.1), no gene assigned.
- Phosphate + Thymidine C10H14N2O5 ⇌ Thymine C5H6N2O2 + 2-Deoxy-D-ribose 1-phosphate in the cytosol. Thymidine phosphorylase (EC 2.4.2.2, 2.4.2.4), no gene assigned.
- Adenine + 5-Phospho-alpha-D-ribose 1-diphosphate → Diphosphate + AMP C10H12N5O7P in the cytosol. Adenine phosphoribosyltransferase (EC 2.4.2.7, 2.4.2.8), no gene assigned.
- Adenosine + Phosphate ⇌ Alpha-D-Ribose 1-phosphate + Adenine in the cytosol. Purine-nucleoside phosphorylase (Adenosine) (EC 2.4.2.1), no gene assigned.
- Guanosine + Phosphate ⇌ Alpha-D-Ribose 1-phosphate + Guanine in the cytosol. Purine-nucleoside phosphorylase (Guanosine) (EC 2.4.2.1, 2.4.2.15), no gene assigned.
- Guanine + H2O + H+ → Xanthine + Ammonium in the cytosol. Guanine deaminase (EC 3.5.4.3), no gene assigned.
- Phosphate + Xanthosine ⇌ Alpha-D-Ribose 1-phosphate + Xanthine in the cytosol. Purine-nucleoside phosphorylase (Xanthosine) (EC 2.4.2.-, 2.4.2.1), no gene assigned.
- Phosphate + Uridine ⇌ Alpha-D-Ribose 1-phosphate + Uracil in the cytosol. Pyrimidine-nucleoside phosphorylase (uracil) (EC 2.4.2.2, 2.4.2.3), no gene assigned.
- 5-Phospho-alpha-D-ribose 1-diphosphate + Uracil → UMP C9H11N2O9P + Diphosphate in the cytosol. Uracil phosphoribosyltransferase (EC 2.4.2.9), no gene assigned.
- H2O + UMP C9H11N2O9P → Uridine + Phosphate in the cytosol. 5'-nucleotidase (UMP) (EC 3.1.3.5), no gene assigned.
- GTP C10H12N5O14P3 + Uridine → H+ + UMP C9H11N2O9P + GDP C10H12N5O11P2 in the cytosol. Uridine kinase (GTP:Uridine) (EC 2.7.1.48), no gene assigned.
- ATP C10H12N5O13P3 + UMP C9H11N2O9P ⇌ ADP C10H12N5O10P2 + UDP C9H11N2O12P2 in the cytosol. UMP kinase (EC 2.7.4.14, 2.7.4.22, 2.7.4.4), no gene assigned.
- ATP C10H12N5O13P3 + UDP C9H11N2O12P2 ⇌ ADP C10H12N5O10P2 + UTP C9H11N2O15P3 in the cytosol. Nucleoside-diphosphate kinase (ATP:UDP) (EC 2.7.4.6), no gene assigned.
- Reduced thioredoxin + UTP C9H11N2O15P3 → H2O + Oxidized thioredoxin + DUTP C9H11N2O14P3 in the cytosol. Ribonucleoside triphosphate reductase  UTP (EC 1.17.4.2), no gene assigned.
- DUTP C9H11N2O14P3 + H2O → DUMP C9H11N2O8P + H+ + Diphosphate in the cytosol. DUTP diphosphatase (EC 3.6.1.-, 3.6.1.23, 3.6.1.9), no gene assigned.
- DUMP C9H11N2O8P + H2O → Phosphate + Deoxyuridine in the cytosol. 5'-nucleotidase (dUMP) (EC 3.1.3.5, 3.1.3.89), no gene assigned.
- ATP C10H12N5O13P3 + Deoxyuridine → DUMP C9H11N2O8P + ADP C10H12N5O10P2 + H+ in the cytosol. Deoxyuridine kinase (ATP:Deoxyuridine) (EC 2.7.1.145, 2.7.1.21), no gene assigned.
- ATP C10H12N5O13P3 + DUMP C9H11N2O8P ⇌ ADP C10H12N5O10P2 + DUDP C9H11N2O11P2 in the cytosol. Uridylate kinase (dUMP) (EC 2.7.4.13, 2.7.4.4, 2.7.4.9), no gene assigned.
- Reduced thioredoxin + UDP C9H11N2O12P2 → H2O + Oxidized thioredoxin + DUDP C9H11N2O11P2 in the cytosol. Ribonucleoside-diphosphate reductase (UDP) (EC 1.17.4.1), no gene assigned.
- 5-Phospho-alpha-D-ribose 1-diphosphate + Xanthine → Diphosphate + Xanthosine 5'-phosphate in the cytosol. Xanthine phosphoribosyltransferase (EC 2.4.2.22, 2.4.2.8), no gene assigned.
- H2O + Xanthosine 5'-phosphate → Xanthosine + Phosphate in the cytosol. 5'-nucleotidase (XMP) (EC 3.1.3.5), no gene assigned.
- Guanine + 5-Phospho-alpha-D-ribose 1-diphosphate → GMP C10H12N5O8P + Diphosphate in the cytosol. Guanine phosphoribosyltransferase (EC 2.4.2.22, 2.4.2.7, 2.4.2.8), no gene assigned.
- ATP C10H12N5O13P3 + GMP C10H12N5O8P ⇌ ADP C10H12N5O10P2 + GDP C10H12N5O11P2 in the cytosol. Guanylate kinase (GMP:ATP) (EC 2.7.4.8), no gene assigned.
- P1,P4-Bis(5'-adenosyl) tetraphosphate + H2O → 2 ADP C10H12N5O10P2 + 2 H+ in the cytosol. Ap4A hydrolase (EC 3.6.1.41), no gene assigned.
- P1,P5-Bis(5'-adenosyl) pentaphosphate + H2O → ATP C10H12N5O13P3 + ADP C10H12N5O10P2 + 2 H+ in the cytosol. Ap5A hydrolase (EC 3.6.1.61), no gene assigned.
- Cytidine + H2O + H+ → Uridine + Ammonium in the cytosol. Cytidine deaminase (EC 3.5.4.5), no gene assigned.
- Cytidine + GTP C10H12N5O14P3 → H+ + CMP C9H12N3O8P + GDP C10H12N5O11P2 in the cytosol. Cytidine kinase (GTP) (EC 2.7.1.213, 2.7.1.48), no gene assigned.
- CMP C9H12N3O8P + H2O → Cytosine + Alpha-D-Ribose 5-phosphate in the cytosol. CMP nucleosidase (EC 3.2.2.10), no gene assigned.
- ATP C10H12N5O13P3 + CMP C9H12N3O8P ⇌ ADP C10H12N5O10P2 + CDP C9H12N3O11P2 in the cytosol. Cytidylate kinase (CMP) (EC 2.7.4.14, 2.7.4.25), no gene assigned.
- ATP C10H12N5O13P3 + DCMP C9H12N3O7P ⇌ ADP C10H12N5O10P2 + DCDP C9H12N3O10P2 in the cytosol. Cytidylate kinase (dCMP) (EC 2.7.4.13, 2.7.4.14, 2.7.4.25), no gene assigned.
- ATP C10H12N5O13P3 + DCDP C9H12N3O10P2 ⇌ ADP C10H12N5O10P2 + DCTP C9H12N3O13P3 in the cytosol. Nucleoside-diphosphate kinase (ATP:dCDP) (EC 2.7.4.6), no gene assigned.
- DCTP C9H12N3O13P3 + H2O + H+ → Ammonium + DUTP C9H11N2O14P3 in the cytosol. DCTP deaminase (EC 3.5.4.13), no gene assigned.
- Deoxycytidine + H2O + H+ → Ammonium + Deoxyuridine in the cytosol. Deoxycytidine deaminase (EC 3.5.4.5), no gene assigned.
- ATP C10H12N5O13P3 + GDP C10H12N5O11P2 ⇌ ADP C10H12N5O10P2 + GTP C10H12N5O14P3 in the cytosol. Nucleoside-diphosphate kinase (ATP:GDP) (EC 2.7.4.6), no gene assigned.
- GTP C10H12N5O14P3 + H2O → H+ + GMP C10H12N5O8P + Diphosphate in the cytosol. Nucleoside triphosphate pyrophosphorylase (gtp) (EC 3.6.1.-, 3.6.1.8, 3.6.1.9), no gene assigned.
- ATP C10H12N5O13P3 + H2O → H+ + Diphosphate + AMP C10H12N5O7P in the cytosol. Nucleoside triphosphate pyrophosphorylase (atp) (EC 3.6.1.8, 3.6.1.9), no gene assigned.
- GTP C10H12N5O14P3 + H2O → Guanosine + Inorganic triphosphate in the cytosol. Nucleoside triphosphate tripolyhydrolase, no gene assigned.
- GDP C10H12N5O11P2 + Reduced thioredoxin → H2O + DGDP C10H12N5O10P2 + Oxidized thioredoxin in the cytosol. Ribonucleoside-diphosphate reductase (GDP) (EC 1.17.4.1), no gene assigned.
- ATP C10H12N5O13P3 + DGMP C10H12N5O7P ⇌ ADP C10H12N5O10P2 + DGDP C10H12N5O10P2 in the cytosol. Deoxyguanylate kinase (dGMP:ATP) (EC 2.7.4.12, 2.7.4.13, 2.7.4.8), no gene assigned.
- ATP C10H12N5O13P3 + DGDP C10H12N5O10P2 ⇌ ADP C10H12N5O10P2 + DGTP C10H12N5O13P3 in the cytosol. Nucleoside-diphosphate kinase (ATP:dGDP) (EC 2.7.4.6), no gene assigned.
- DGTP C10H12N5O13P3 + H2O → DGMP C10H12N5O7P + H+ + Diphosphate in the cytosol. Nucleoside triphosphate pyrophosphorylase (dgtp) (EC 3.6.1.-, 3.6.1.19, 3.6.1.9), no gene assigned.
- DGMP C10H12N5O7P + H2O → Deoxyguanosine + Phosphate in the cytosol. 5'-nucleotidase (dGMP) (EC 3.1.3.5, 3.1.3.89), no gene assigned.
- DGTP C10H12N5O13P3 + H2O → Deoxyguanosine + Inorganic triphosphate in the cytosol. Nucleoside triphosphate tripolyhydrolase (EC 3.1.5.1), no gene assigned.
- ATP C10H12N5O13P3 + Reduced thioredoxin → H2O + DATP C10H12N5O12P3 + Oxidized thioredoxin in the cytosol. Ribonucleoside triphosphate reductase  ATP (EC 1.17.4.2), no gene assigned.
- DATP C10H12N5O12P3 + H2O → H+ + DAMP C10H12N5O6P + Diphosphate in the cytosol. Nucleoside triphosphate pyrophosphorylase (datp) (EC 3.6.1.19, 3.6.1.9), no gene assigned.
- ATP C10H12N5O13P3 + DAMP C10H12N5O6P ⇌ ADP C10H12N5O10P2 + DADP C10H12N5O9P2 in the cytosol. Deoxyadenylate kinase (EC 2.7.4.11, 2.7.4.13, 2.7.4.3), no gene assigned.
- DAMP C10H12N5O6P + H2O → Phosphate + dad-2 in the cytosol. 5'-nucleotidase (dAMP) (EC 3.1.3.5, 3.1.3.89), no gene assigned.
- GTP C10H12N5O14P3 + Reduced thioredoxin → H2O + Oxidized thioredoxin + DGTP C10H12N5O13P3 in the cytosol. Ribonucleoside triphosphate reductase  GTP (EC 1.17.4.2), no gene assigned.
- CTP C9H12N3O14P3 + Reduced thioredoxin → H2O + DCTP C9H12N3O13P3 + Oxidized thioredoxin in the cytosol. Ribonucleoside triphosphate reductase  CTP (EC 1.17.4.2), no gene assigned.
- ATP C10H12N5O13P3 + DTMP C10H13N2O8P ⇌ ADP C10H12N5O10P2 + DTDP C10H13N2O11P2 in the cytosol. DTMP kinase (EC 2.7.4.12, 2.7.4.13, 2.7.4.9), no gene assigned.
- ATP C10H12N5O13P3 + DTDP C10H13N2O11P2 ⇌ ADP C10H12N5O10P2 + DTTP C10H13N2O14P3 in the cytosol. Nucleoside-diphosphate kinase (ATP:dTDP) (EC 2.7.4.6), no gene assigned.
- DTTP C10H13N2O14P3 + H2O → H+ + DTMP C10H13N2O8P + Diphosphate in the cytosol. Nucleoside triphosphate pyrophosphorylase (dttp) (EC 3.6.1.19, 3.6.1.9), no gene assigned.
- DTMP C10H13N2O8P + H2O → Thymidine C10H14N2O5 + Phosphate in the cytosol. 5'-nucleotidase (dTMP) (EC 3.1.3.35, 3.1.3.5, 3.1.3.89), no gene assigned.
- ATP C10H12N5O13P3 + Thymidine C10H14N2O5 → ADP C10H12N5O10P2 + H+ + DTMP C10H13N2O8P in the cytosol. Thymidine kinase (ATP:thymidine) (EC 2.7.1.145, 2.7.1.21), no gene assigned.